KBase model GCF_000178975.2: Fatty acid biosynthesis
Organism: Granulicella tundricola MP5ACTX9
29 reactions and 33 genes.
The model file names no subsystems; reactions are grouped by the subsystem or pathway that their identifiers have in BiGG, VMH, KEGG or MetaCyc, so a group may be only a fragment of its pathway.

reaction | equation | compartment | EC | gene rule | PMID
biotin-carboxyl-carrier-protein:carbon-dioxide ligase (ADP-forming) | ATP + H2CO3 + Holo-[carboxylase] ⇌ ADP + Phosphate + H+ + Carboxybiotin-carboxyl-carrier protein | cytosol | 6.3.4.14 | ACIX9_RS09460 and ACIX9_RS16735 and ACIX9_RS09455 | -
Dodecanoyl-[acyl-carrier protein]:malonyl-CoA C-acyltransferase(decarboxylating, oxoacyl- and enoyl-reducing) | NADH + 2 H+ + (2E)-Dodecenoyl-[acp] → NAD + Dodecanoyl-ACP | cytosol | 1.3.1.9, 2.3.1.86 | ACIX9_RS03460 and ACIX9_RS06480 | -
dodecanoyl-[acyl-carrier-protein]:malonyl-[acyl-carrier-protein] C-acyltransferase (decarboxylating) | Dodecanoyl-ACP + Malonyl-acyl-carrierprotein- → CO2 + 3-oxotetradecanoyl-acp + ACP | cytosol | 2.3.1.179, 2.3.1.180, 2.3.1.41 | ACIX9_RS13840 and ACIX9_RS17645 and ACIX9_RS18090 and ACIX9_RS03525 and ACIX9_RS08910 | -
(3R)-3-Hydroxytetradecanoyl-[acyl-carrier-protein]:NADP+ oxidoreductase | NADP + HMA ⇌ NADPH + 3-oxotetradecanoyl-acp | cytosol | 1.1.1.100, 2.3.1.85, 2.3.1.86 | ACIX9_RS11060 and ACIX9_RS18150 and ACIX9_RS07255 and ACIX9_RS14225 and ACIX9_RS02165 and ACIX9_RS05340 and ACIX9_RS00945 and ACIX9_RS03380 and ACIX9_RS15700 and ACIX9_RS12100 and ACIX9_RS06540 and ACIX9_RS00575 and ACIX9_RS10320 and ACIX9_RS18145 and ACIX9_RS00685 and ACIX9_RS05900 and ACIX9_RS00675 and ACIX9_RS05575 and ACIX9_RS06810 and ACIX9_RS04825 | -
[Acyl-carrier-protein] acetyltransferase | CoA + H+ + hexadecanoyl-acp ⇌ Palmitoyl-CoA + ACP | cytosol | - | ACIX9_RS09305 and ACIX9_RS01155 | -
Malonyl-CoA:[acyl-carrier-protein] S-malonyltransferase | H+ + Malonyl-CoA + ACP ⇌ CoA + Malonyl-acyl-carrierprotein- | cytosol | 2.3.1.39, 2.3.1.85, 2.3.1.86 | ACIX9_RS09305 and ACIX9_RS01155 | -
butyryl-[acyl-carrier protein]:malonyl-[acyl-carrier-protein] C-acyltransferase (decarboxylating) | Butyryl-ACP + Malonyl-acyl-carrierprotein- → CO2 + 3-Oxohexanoyl-[acp] + ACP | cytosol | 2.3.1.179, 2.3.1.180, 2.3.1.41 | ACIX9_RS13840 and ACIX9_RS17645 and ACIX9_RS18090 and ACIX9_RS03525 and ACIX9_RS08910 | -
(3R)-3-Hydroxyhexanoyl-[acyl-carrier-protein]:NADP+ oxidoreductase | NADP + D-3-Hydroxyhexanoyl-[acp] ⇌ NADPH + 3-Oxohexanoyl-[acp] | cytosol | 1.1.1.100, 2.3.1.85, 2.3.1.86 | ACIX9_RS11060 and ACIX9_RS18150 and ACIX9_RS07255 and ACIX9_RS14225 and ACIX9_RS02165 and ACIX9_RS05340 and ACIX9_RS03380 and ACIX9_RS00945 and ACIX9_RS12100 and ACIX9_RS06540 and ACIX9_RS00575 and ACIX9_RS10320 and ACIX9_RS00685 and ACIX9_RS18145 and ACIX9_RS05900 and ACIX9_RS15700 and ACIX9_RS05575 and ACIX9_RS06810 and ACIX9_RS00675 and ACIX9_RS04825 | -
acetyl-CoA:[acyl-carrier-protein] S-acetyltransferase | Acetyl-CoA + ACP ⇌ CoA + Acetyl-ACP | cytosol | 2.3.1.179, 2.3.1.180, 2.3.1.38 | ACIX9_RS13840 and ACIX9_RS17645 and ACIX9_RS18090 and ACIX9_RS03525 and ACIX9_RS08910 | -
Acyl-[acyl-carrier-protein]:malonyl-[acyl-carrier-protein] C-acyltransferase (decarboxylating) | Malonyl-acyl-carrierprotein- + Acetyl-ACP → CO2 + Acetoacetyl-ACP + ACP | cytosol | 2.3.1.179, 2.3.1.180, 2.3.1.41 | ACIX9_RS13840 and ACIX9_RS17645 and ACIX9_RS18090 and ACIX9_RS03525 and ACIX9_RS08910 | -
(3R)-3-Hydroxybutanoyl-[acyl-carrier protein]:NADP+ oxidoreductase | NADP + (R)-3-Hydroxybutanoyl-[acyl-carrier protein] ⇌ NADPH + Acetoacetyl-ACP | cytosol | 1.1.1.100, 2.3.1.85, 2.3.1.86 | ACIX9_RS11060 and ACIX9_RS18150 and ACIX9_RS07255 and ACIX9_RS14225 and ACIX9_RS02165 and ACIX9_RS05340 and ACIX9_RS03380 and ACIX9_RS15700 and ACIX9_RS06540 and ACIX9_RS12100 and ACIX9_RS00575 and ACIX9_RS00675 and ACIX9_RS05900 and ACIX9_RS10320 and ACIX9_RS18145 and ACIX9_RS00945 and ACIX9_RS05575 and ACIX9_RS06810 and ACIX9_RS00685 and ACIX9_RS04825 | -
fatty-acyl-ACP synthase (n-C14:0ACP), mitochondrial | H2O + 2 NADP + CO2 + Myristoyl-ACP + ACP → 2 NADPH + 2 H+ + Dodecanoyl-ACP + Malonyl-acyl-carrierprotein- | cytosol | - | - | -
hexanoyl-[acyl-carrier protein]:malonyl-[acyl-carrier-protein] C-acyltransferase (decarboxylating) | H+ + Hexanoyl-ACP + Malonyl-acyl-carrierprotein- → CO2 + 3-oxooctanoyl-acp + ACP | cytosol | 2.3.1.179, 2.3.1.180, 2.3.1.41 | ACIX9_RS13840 and ACIX9_RS17645 and ACIX9_RS18090 and ACIX9_RS03525 and ACIX9_RS08910 | -
(3R)-3-Hydroxyoctanoyl-[acyl-carrier-protein]:NADP+ oxidoreductase | NADP + (R)-3-Hydroxyoctanoyl-[acyl-carrier protein] ⇌ NADPH + H+ + 3-oxooctanoyl-acp | cytosol | 1.1.1.100, 2.3.1.85, 2.3.1.86 | ACIX9_RS11060 and ACIX9_RS18150 and ACIX9_RS07255 and ACIX9_RS14225 and ACIX9_RS02165 and ACIX9_RS05340 and ACIX9_RS03380 and ACIX9_RS00945 and ACIX9_RS12100 and ACIX9_RS06540 and ACIX9_RS00575 and ACIX9_RS10320 and ACIX9_RS00685 and ACIX9_RS18145 and ACIX9_RS05900 and ACIX9_RS15700 and ACIX9_RS05575 and ACIX9_RS00675 and ACIX9_RS04825 and ACIX9_RS06810 | -
Decanoyl-[acyl-carrier protein]:malonyl-[acyl-carrier-protein] C-acyltransferase (decarboxylating) | Decanoyl-ACP + Malonyl-acyl-carrierprotein- → CO2 + 3-oxododecanoyl-acp + ACP | cytosol | 2.3.1.179, 2.3.1.180, 2.3.1.41 | ACIX9_RS13840 and ACIX9_RS17645 and ACIX9_RS18090 and ACIX9_RS03525 and ACIX9_RS08910 | -
(3R)-3-Hydroxydodecanoyl-[acyl-carrier-protein]:NADP+ oxidoreductase | NADP + D-3-Hydroxydodecanoyl-[acp] ⇌ NADPH + 3-oxododecanoyl-acp | cytosol | 1.1.1.100, 2.3.1.85, 2.3.1.86 | ACIX9_RS11060 and ACIX9_RS18150 and ACIX9_RS07255 and ACIX9_RS14225 and ACIX9_RS02165 and ACIX9_RS05340 and ACIX9_RS03380 and ACIX9_RS00945 and ACIX9_RS12100 and ACIX9_RS06540 and ACIX9_RS00575 and ACIX9_RS10320 and ACIX9_RS00685 and ACIX9_RS18145 and ACIX9_RS00675 and ACIX9_RS15700 and ACIX9_RS05575 and ACIX9_RS06810 and ACIX9_RS05900 and ACIX9_RS04825 | -
Tetradecanoyl-[acyl-carrier protein]:malonyl-[acyl-carrier-protein] C-acyltransferase (decarboxylating) | Myristoyl-ACP + Malonyl-acyl-carrierprotein- → CO2 + 3-oxohexadecanoyl-acp + ACP | cytosol | 2.3.1.179, 2.3.1.180, 2.3.1.41 | ACIX9_RS13840 and ACIX9_RS17645 and ACIX9_RS18090 and ACIX9_RS03525 and ACIX9_RS08910 | -
(3R)-3-Hydroxypalmitoyl-[acyl-carrier-protein]:NADP+ oxidoreductase | NADP + R-3-hydroxypalmitoyl-acyl-carrierprotein- ⇌ NADPH + 3-oxohexadecanoyl-acp | cytosol | 1.1.1.100, 2.3.1.85, 2.3.1.86 | ACIX9_RS11060 and ACIX9_RS18150 and ACIX9_RS07255 and ACIX9_RS14225 and ACIX9_RS02165 and ACIX9_RS05340 and ACIX9_RS03380 and ACIX9_RS15700 and ACIX9_RS06540 and ACIX9_RS12100 and ACIX9_RS00575 and ACIX9_RS00675 and ACIX9_RS05900 and ACIX9_RS10320 and ACIX9_RS18145 and ACIX9_RS00945 and ACIX9_RS05575 and ACIX9_RS06810 and ACIX9_RS00685 and ACIX9_RS04825 | -
Octanoyl-[acyl-carrier protein]:malonyl-[acyl-carrier-protein] C-acyltransferase (decarboxylating) | Octanoyl-ACP + Malonyl-acyl-carrierprotein- → CO2 + 3-oxodecanoyl-acp + ACP | cytosol | 2.3.1.179, 2.3.1.180, 2.3.1.41 | ACIX9_RS13840 and ACIX9_RS17645 and ACIX9_RS18090 and ACIX9_RS03525 and ACIX9_RS08910 | -
(3R)-3-Hydroxydecanoyl-[acyl-carrier-protein]:NADP+ oxidoreductase | NADP + (R)-3-Hydroxydecanoyl-[acyl-carrier protein] ⇌ NADPH + H+ + 3-oxodecanoyl-acp | cytosol | 1.1.1.100, 2.3.1.85, 2.3.1.86 | ACIX9_RS11060 and ACIX9_RS18150 and ACIX9_RS07255 and ACIX9_RS14225 and ACIX9_RS02165 and ACIX9_RS05340 and ACIX9_RS00945 and ACIX9_RS15700 and ACIX9_RS12100 and ACIX9_RS06540 and ACIX9_RS00575 and ACIX9_RS10320 and ACIX9_RS00685 and ACIX9_RS18145 and ACIX9_RS05900 and ACIX9_RS03380 and ACIX9_RS05575 and ACIX9_RS00675 and ACIX9_RS04825 and ACIX9_RS06810 | -
Decanoyl-[acyl-carrier protein]:malonyl-CoA C-acyltransferase(decarboxylating, oxoacyl- and enoyl-reducing) | NADH + 2 H+ + (2E)-Decenoyl-[acp] → NAD + Decanoyl-ACP | cytosol | 1.3.1.9, 2.3.1.86 | ACIX9_RS03460 and ACIX9_RS06480 | -
Butyryl-[acyl-carrier protein]:malonyl-CoA C-acyltransferase(decarboxylating, oxoacyl- and enoyl-reducing) | NADH + 2 H+ + But-2-enoyl-[acyl-carrier protein] → NAD + Butyryl-ACP | cytosol | 1.3.1.9, 2.3.1.86 | ACIX9_RS03460 and ACIX9_RS06480 | -
rxn07579 | NADH + H+ + (2E)-Octadecenoyl-[acp] ⇌ NAD + Stearoyl-[acyl-carrier protein] | cytosol | 1.3.1.-, 1.3.1.9 | ACIX9_RS03460 and ACIX9_RS06480 | -
fatty-acid--CoA ligase (hexadecenoate), peroxisomal | ATP + CoA + hexadecenoate → PPi + AMP + Hexadecenoyl-CoA | cytosol | - | ACIX9_RS09495 | -
Octanoyl-[acyl-carrier protein]:malonyl-CoA C-acyltransferase(decarboxylating, oxoacyl- and enoyl-reducing) | NADH + H+ + (2E)-Octenoyl-[acp] → NAD + Octanoyl-ACP | cytosol | 1.3.1.9, 2.3.1.86 | ACIX9_RS03460 and ACIX9_RS06480 | -
Palmitate:CoA ligase (AMP-forming) | ATP + CoA + Palmitate → PPi + AMP + H+ + Palmitoyl-CoA | cytosol | 6.2.1.3 | ACIX9_RS09495 | -
Hexadecanoyl-[acyl-carrier protein]:malonyl-CoA C-acyltransferase(decarboxylating, oxoacyl- and enoyl-reducing) | NADH + H+ + (2E)-Hexadecenoyl-[acp] → NAD + hexadecanoyl-acp | cytosol | 1.3.1.9, 2.3.1.86 | ACIX9_RS03460 and ACIX9_RS06480 | -
Tetradecanoyl-[acyl-carrier protein]:malonyl-CoA C-acyltransferase(decarboxylating, oxoacyl- and enoyl-reducing) | NADH + 2 H+ + (2E)-Tetradecenoyl-[acp] → NAD + Myristoyl-ACP | cytosol | 1.3.1.9, 2.3.1.86 | ACIX9_RS03460 and ACIX9_RS06480 | -
Hexanoyl-[acyl-carrier protein]:malonyl-CoA C-acyltransferase(decarboxylating, oxoacyl- and enoyl-reducing) | NADH + H+ + (2E)-Hexenoyl-[acp] → NAD + Hexanoyl-ACP | cytosol | 1.3.1.9, 2.3.1.86 | ACIX9_RS03460 and ACIX9_RS06480 | -